Lysine metabolism in Salmonella enterica subsp enterica serovar Typhimurium str STm11
Subsystem of AGORA2 Salmonella enterica subsp enterica serovar Typhimurium str STm11, a genome-scale metabolic model of Salmonella enterica subsp enterica serovar Typhimurium str STm11, version 2.01. It holds 22 reactions and 24 genes.

1. 2-oxodipate:lipoamide 2-oxidoreductase(decarboxylating and acceptor-succinylating)
   2-oxoadipate(2-) + CoA + NAD+ => CO2 + glutaryl-CoA(5-) + NADH  (cytosol)
   Genes: WP_000972957.1

2. Lysine biosynthesis AAA pathway 2/AcetylCoA to Lysine
   N2-Acetyl-L-aminoadipyl-delta-phosphate + NADPH => N2-Acetyl-L-aminoadipate semialdehyde + NADP+ + phosphate  (cytosol)
   Genes: WP_001289141.1 or B579_RS39040 or WP_000799940.1

3. N2-(D-1-carboxylethyl)-L-lysine:NADP+ oxidoreductase (L-lysine-forming)
   H2O + Lysopine + NADP+ <=> H+ + L-lysine + NADPH + Pyruvate  (cytosol)
   Genes: B579_RS44795 or WP_000412195.1

4. Lysine 2,3-aminomutase (EC 5.4.3.2)
   L-lysine <=> (3S)-3,6-Diaminohexanoate  (cytosol)
   Genes: B579_RS35885

5. lysine decarboxylase, EC 4.1.1.18
   H+ + L-lysine => 1,5-Diaminopentane + CO2  (cytosol)
   Genes: (WP_000978690.1 or WP_001278579.1) or B579_RS50310 or B579_RS34905

6. Cadaverine aminotranferase
   1,5-Diaminopentane + 2-Oxoglutarate => L-glutamate + H2O + H+ + Piperideine  (cytosol)

7. 5-aminopentanoate:2-oxoglutarate aminotransferase, EC 2.6.1.48
   5-Aminopentanoate + 2-Oxoglutarate <=> L-glutamate + 5-Oxopentanoate  (cytosol)

8. succinyldiaminopimelate transaminase, EC 2.6.1.17
   2-Oxoglutarate + N-Succinyl-LL-2,6-diaminoheptanedioate <=> L-glutamate + N-Succinyl-2-L-amino-6-oxoheptanedioate  (cytosol)
   Genes: 1218151.3.3542_8.peg

9. glutarate-semialdehyde:NAD+ oxidoreductase, EC 1.2.1.20
   H2O + NAD+ + 5-Oxopentanoate <=> Glutarate + 2 H+ + NADH  (cytosol)

10. glutaryl-CoA synthetase, EC 6.2.1.6
   ATP + CoA + Glutarate => ADP + glutaryl-CoA(5-) + phosphate  (cytosol)

11. Piperideine dehydrogenase, EC 1.5.1
   2 H2O + NAD+ + Piperideine => 5-Aminopentanoate + H+ + NADH  (cytosol)

12. Lysine racemase
   L-lysine <=> D-lysine  (cytosol)
   Genes: B579_RS42160 or B579_RS39355

13. D-2,6-Diaminohexanoic acid 5,6-aminomutase
   D-lysine <=> 2,5-Diaminohexanoate  (cytosol)
   Genes: WP_000045268.1

14. 4-hydroxy-tetrahydrodipicolinate synthase
   L-Aspartate 4-semialdehyde + Pyruvate <=> 4-hydroxy-tetrahydrodipicolinate + H2O + H+  (cytosol)
   Genes: 1218151.3.2664.peg

15. 4-hydroxy-tetrahydrodipicolinate reductase
   4-hydroxy-tetrahydrodipicolinate + H+ + NADH <=> H2O + NAD+ + 2,3,4,5-Tetrahydrodipicolinate  (cytosol)
   Genes: 1218151.3.170.peg

16. tetrahydrodipicolinate succinylase, EC 2.3.1.117
   H2O + Succinyl-CoA + 2,3,4,5-Tetrahydrodipicolinate => CoA + N-Succinyl-2-L-amino-6-oxoheptanedioate  (cytosol)
   Genes: 1218151.3.335.peg

17. N-acetyl-L,L-diaminopimelate deacetylase, EC 3.5.1.47
   H2O + N6-Acetyl-LL-2,6-diaminoheptanedioate <=> LL-2,6-Diaminoheptanedioate + Acetate  (cytosol)
   Genes: 1218151.3.4043_17.peg

18. diaminopimelate epimerase, EC 5.1.1.7
   LL-2,6-Diaminoheptanedioate <=> meso-2,6-Diaminoheptanedioate  (cytosol)
   Genes: B579_RS39525 or WP_001160671.1

19. diaminopimelate decarboxylase, EC 4.1.1.20
   meso-2,6-Diaminoheptanedioate + H+ => CO2 + L-lysine  (cytosol)
   Genes: 1218151.3.2373_21.peg

20. HMR 6975, EC 2.1.1.43
   S-Adenosyl-L-methionine + Peptidyl-L-lysine => Protein N6-Methyl-L-Lysine + S-Adenosyl-L-homocysteine  (cytosol)
   Genes: B579_RS41610

21. S-Adenosyl-L-Methionine:Cytochrome-C-L-Lysine N6-Methyltransferase, EC 2.1.1.43
   Protein N6-Methyl-L-Lysine + S-Adenosyl-L-methionine => Protein N6,N6-dimethyl-L-lysine + S-Adenosyl-L-homocysteine  (cytosol)
   Genes: B579_RS41610

22. succinyl-diaminopimelate desuccinylase, EC 3.5.1.18
   H2O + N-Succinyl-LL-2,6-diaminoheptanedioate => LL-2,6-Diaminoheptanedioate + Succinate  (cytosol)
   Genes: 1218151.3.2658.peg